De Novo Triacylglycerol Biosynthesis TG(22:0/20:1(11Z)/22:5(4Z,7Z,10Z,13Z,16Z)) (PW171256)

Organism: Rattus norvegicus
Category: Metabolic
Propagated by homology from PW020610

Summary
A triglyceride (TG, triacylglycerol, TAG, or triacylglyceride) is an ester derived from glycerol and three fatty acids. Triglycerides are the main constituents of body fat in humans and other animals, as well as vegetable fat. They are also present in the blood to enable the bidirectional transference of adipose fat and blood glucose from the liver, and are a major component of human skin oils. (Wikipedia) De novo biosynthesis of triglycerides is also known as the phosphatidic acid pathway, and it is mainly associated with the liver and adipose tissue. All membrane-localized enzymes are coloured dark green in the image. First, dihydroxyacetone phosphate (or glycerone phosphate) from glycolysis is used by the cytosolic enzyme glycerol-3-phosphate dehydrogenase [NAD(+)] to synthesize sn-glycerol 3-phosphate. Second, the mitochondrial outer membrane enzyme glycerol-3-phosphate acyltransferase esterifies an acyl-group to the sn-1 position of sn-glycerol 3-phosphate to form 1-acyl-sn-glycerol 3-phosphate (lysophosphatidic acid or LPA). The next three steps are localized to the endoplasmic reticulum membrane. The enzyme 1-acyl-sn-glycerol-3-phosphate acyltransferase converts LPA into phosphatidic acid (1,2-diacyl-sn-glycerol 3-phosphate) by esterifying an acyl-group to the sn-2 position of the glycerol backbone. Next, magnesium-dependent phosphatidate phosphatase catalyzes the conversion of phosphatidic acid into diacylglycerol. Last, the enzyme diacylglycerol O-acyltransferase synthesizes triacylglycerol from diacylglycerol and a fatty acyl-CoA.

Proteins
Glycerol-3-phosphate dehydrogenase [NAD(+)], cytoplasmic (Gpd1, Q5I0F4)

Metabolites
Coenzyme A; DG(22:0/20:1(11Z)/0:0); Dihydroxyacetone phosphate; Docosanoyl-CoA; Glycerol 3-phosphate; Gondoyl-CoA; Hydrogen Ion; LysoPA(22:0/0:0); NAD; NADH; Osbondoyl-CoA; PA(22:0/20:1(11Z)); Phosphate; TG(22:0/20:1(11Z)/22:5(4Z,7Z,10Z,13Z,16Z)); Water

Reactions among these elements
1. Dihydroxyacetone phosphate + NADH => Glycerol 3-phosphate + NAD; catalyst: Glycerol-3-phosphate dehydrogenase [NAD(+)], cytoplasmic
2. Docosanoyl-CoA + Glycerol 3-phosphate => Coenzyme A + LysoPA(22:0/0:0); catalyst: Glycerol-3-phosphate acyltransferase (Gpat2)
3. LysoPA(22:0/0:0) + Gondoyl-CoA => Coenzyme A + PA(22:0/20:1(11Z)); catalyst: 1-Acyl-sn-glycerol-3-phosphate acyltransferase
4. PA(22:0/20:1(11Z)) + Water => DG(22:0/20:1(11Z)/0:0) + Phosphate; catalyst: Phosphatidate phosphatase
5. DG(22:0/20:1(11Z)/0:0) + Osbondoyl-CoA => TG(22:0/20:1(11Z)/22:5(4Z,7Z,10Z,13Z,16Z)) + Coenzyme A; catalyst: Diacylglycerol O-acyltransferase